2702.438 (emmamglass/bacterialvaginosis_interactions): Reactions with no subsystem
Organism: Gardnerella vaginalis
90 reactions and 51 genes.
Identifiers like gvg:HMPREF0421_20414 are KEGG genes, often of other species, which seem to stand in for this genome's matching genes.

reaction | equation | compartment | EC | gene rule | PMID
rxn21936_c: Os03g0599800 protein | UDP-L-arabinofuranose ⇌ UDP-L-arabinose | cytosol | 5.4.99.30 | gvg:HMPREF0421_20414 or lacy:A4V08_23345 | -
rxn33241_c: O3-Acetyl-L-serine acetate-lyase (adding hydrogen sulfide) | H2S2O3 + O-Acetyl-L-serine + trdrd ⇌ Acetate + Sulfite + L-Cysteine + trdox + H+ | cytosol | 2.5.1.47, 2.5.1.49 | gvh:HMPREF9231_0553 or pfla:Pflav_073950 | -
rxn31408_c: Hydrogen Sulfide Nadp Oxidoreductase | 3 H2O + NADP + H2S ⇌ NADPH + 5 H+ + Sulfite | cytosol | - | - | -
rxn10089_c: biotin synthase (ala-L producing) | L-Cysteine + Dethiobiotin → L-Alanine + 2 H+ + BIOT | cytosol | - | - | -
rxn02875_c: N-Acetylmuramoyl-Ala amidohydrolase | N-Acetylmuramoyl-Ala + H2O ⇌ N-Acetyl-D-muramoate + L-Alanine | cytosol | 3.5.1.28 | lpar:FAM21731_01288 or aft:BBF96_05200 or cth:Cthe_0605 or aur:HMPREF9243_1865 | -
rxn30247_c: aminopeptidase (met-ala) | L-met-L-ala + H2O ⇌ L-Alanine + L-Methionine | cytosol | - | - | -
rxn30240_c: aminopeptidase (ala-leu) | L-ala-L-leu + H2O ⇌ L-Alanine + L-Leucine | cytosol | - | - | -
rxn38907_c: Ornithine Ketoacid Aminotransferase | Pyruvate + Ornithine ⇌ L-Alanine + L-Glutamate5-semialdehyde | cytosol | 2.6.1.13 | - | -
rxn30241_c: aminopeptidase (ala-gln) | L-ala-L-gln + H2O ⇌ L-Alanine + L-Glutamine | cytosol | - | - | -
rxn30239_c: aminopeptidase (ala-his) | L-ala-L-his + H2O ⇌ L-Histidine + L-Alanine | cytosol | - | - | -
protein_rxn: Protein biosynthesis | 0.5 L-Alanine + 0.25 L-Arginine + 0.5 L-Asparagine + 0.5 L-Aspartate + 0.05 L-Cysteine + 0.25 L-Glutamine + 0.5 L-Glutamate + 0.5 Glycine + 0.05 L-Histidine + 0.5 L-Isoleucine + 0.5 L-Leucine + 0.5 L-Lysine + 0.25 L-Methionine + 0.5 L-Phenylalanine + 0.25 L-Proline + 0.5 L-Serine + 0.5 L-Threonine + 0.05 L-Tryptophan + 0.25 L-Tyrosine + 0.5 L-Valine + H2O + 20 ATP → Protein biosynthesis + 20 ADP + 20 Phosphate | cytosol | - | - | -
biomass_GmPos: Biomass Reaction | 0.4 Protein biosynthesis + 0.15 RNA transcription + 0.05 DNA replication + 0.05 Lipid + 0.2 Cell Wall polymer + 0.2 Cofactor Pool + 20 H2O + 20 ATP → Biomass + 20 ADP + 20 Phosphate | cytosol | - | - | -
rxn11258_c: para-aminobenzoate synthetase component II | L-Glutamine + Chorismate → Pyruvate + L-Glutamate + H+ + ABEE | cytosol | - | - | -
rxn34626_c: (S)-2-Acetolactate pyruvate-lyase (carboxylating) | 2-Hydroxyethyl-ThPP + Pyruvate ⇌ TPP + (2S)-2-hydroxy-2-methyl-3-oxobutanoate | cytosol | 2.2.1.6 | gvh:HMPREF9231_0674 | -
rxn31792_c: (S)-2-Aceto-2-hydroxybutanoate pyruvate-lyase (carboxylating) | 2-Oxobutyrate + 2-Hydroxyethyl-ThPP ⇌ 2-Aceto-2-hydroxybutanoate + TPP | cytosol | 2.2.1.6 | gvh:HMPREF9231_0674 | -
rxn33391_c: 2-Acetolactate pyruvate-lyase (carboxylating) | Pyruvate + 2-Hydroxyethyl-ThPP ⇌ TPP + ALCTT | cytosol | 2.2.1.6 | gvh:HMPREF9231_0674 | -
rxn10878_c: Pyruvate Oxidase (2) | H2O + 1.5 O2 + Phosphate + Pyruvate + H+ ⇌ CO2 + 2 H2O2 + Acetylphosphate | cytosol | - | - | -
cofactor_rxn: Cofactor Pool | 0.005 ABEE + 0.005 Mn2+ + 0.005 Na+ + 0.005 Ca2+ + 0.005 Fe2+ + 0.005 K+ + 0.005 BIOT + 0.005 PAN + 0.005 Pyridoxol + 0.005 Folate + 0.005 Nicotinamide + 0.005 Riboflavin + 0.005 Thiamin + 0.005 Co2+ + 0.005 Mg + 0.005 Cl- + 0.005 Acetyl-CoA + 0.0005 CoA + 0.0005 FAD + 0.005 NAD + 0.005 NADH + 0.005 NADP + 0.005 NADPH + 0.005 ATP + 0.005 ADP + 0.5 Phosphate + 0.005 PPi + 0.005 GTP + 0.005 GDP → Cofactor Pool | cytosol | - | - | -
rxn26310_c: Pled | 2 GTP ⇌ cdiGMP + 2 PPi + 2 H+ | cytosol | 2.7.7.65 | mbu:Mbur_1899 or bsed:DN745_08300 or cap:CLDAP_13880 or pcay:FRD00_28285 or gba:J421_2715 or bmx:BMS_2753 | -
rxn03264_c: Atp:L-Selenomethione S-Adenosyltransferase | Selenomethionine + H2O + ATP ⇌ Se-Adenosylselenomethionine + Phosphate + PPi + H+ | cytosol | 2.5.1.6 | gvh:HMPREF9231_0802 | -
rxn03372_c: ATP:adenylylsulfate 3'-phosphotransferase | Adenylylselenate + ATP ⇌ 3'-Phosphoadenylylselenate + ADP + H+ | cytosol | 2.7.1.25 | rpd:RPD_1153 or abq:ABAZ39_06030 or gak:X907_0578 or rpe:RPE_1761 or pmob:HG718_01310 or azt:TSH58p_03810 | -
rxn11637_c: rxn11637 | NADPH + 3'-Phosphoadenylylselenate ⇌ NADP + Adenosine 3-5-bisphosphate + H+ + Selenite | cytosol | - | - | -
rxn32810_c: 3'(2'),5'-BISPHOSPHATE-NUCLEOTIDASE-RXN | Adenosine 3-5-bisphosphate + H2O → Phosphate + AMP | cytosol | 3.1.3.7 | dal:Dalk_2742 or gvg:HMPREF0421_20492 or kst:KSMBR1_2007 | -
rxn06418_c: Hydrogen selenide:NADP+ oxidoreductase | 3 H2O + 3 NADPH + Selenide ⇌ 3 NADP + 10 H+ + Selenite | cytosol | 1.8.1.2 | - | -
rxn11987_c: Hydrogen-sulfide:ferredoxin oxidoreductase | 3 H2O + Selenide + 6 Oxidizedferredoxin ⇌ 7 H+ + Selenite + 6 Reducedferredoxin | cytosol | 1.8.7.1 | - | -
rxn06869_c: Udp-Glucose:1,2-Diacyl-3-O-(Alpha-D-Glucopyranosyl)-Sn-Glycerol (1->2) Glucosyltransferase | 1,2-Diacyl-3-O-(alpha-D-glucopyranosyl)-sn-glycerol + UDP-glucose ⇌ Glcalpha1->2Glcalpha1->3acyl2Gro + UDP | cytosol | 2.4.1.208 | fma:FMG_0874 | -
rxn06485_c: tRNA-guanine:queuine tRNA-ribosyltransferase | Base Q + tRNA guanine ⇌ tRNA queuine + Guanine | cytosol | 2.4.2.29 | gvh:HMPREF9231_0066 | -
rxn35355_c: Glucose 6-Phosphate Dehydrogenase (G6P-A) | NADP + 6-O-phosphonato-alpha-D-glucopyranose ⇌ NADPH + H+ + 6-phospho-D-glucono-1-5-lactone | cytosol | 1.1.1.49 | gvg:HMPREF0421_21326 | -
rxn33497_c: Fructokinase | ATP + D-Fructose ⇌ ADP + H+ + D-fructose-6-phosphate | cytosol | 2.7.1.1, 2.7.1.4 | gvh:HMPREF9231_0350 | -
rxn32605_c: dTDPglucose 4-epimerase | dTDPglucose ⇌ dTDP-galactose | cytosol | 5.1.3.2 | con:TQ29_09885 or gvg:HMPREF0421_21174 | -
rxn16221_c: CTP:tRNA cytidylyltransferase | CTP + tRNA with a 3' cytidine ⇌ tRNA with a 3' CC + PPi + H+ | cytosol | 2.7.7.72 | chu:CHU_2535 | -
rxn16223_c: ATP:tRNA adenylyltransferase | tRNA with a 3' CC + ATP ⇌ tRNA with a 3' CCA end + PPi + H+ | cytosol | 2.7.7.72 | chu:CHU_2535 | -
rxn15833_c: 2-dehydro-L-idonate:NADP+ 5-oxidoreductase | 2-Dehydro-D-galactonate + NADP ⇌ 2,5-diketo-D-gluconate + NADPH + H+ | cytosol | 1.1.1.274 | gvg:HMPREF0421_20375 | -
rxn06522_c: Monocarboxylic acid amide amidohydrolase | Monocarboxylic acid amide + H2O ⇌ NH3 + Carboxylic acid | cytosol | 3.5.1.4 | vei:Veis_0353 or lagg:B0E33_10030 | -
rxn32425_c: Cyanoglycoside glucohydrolase | Cyanoglycoside + H2O ⇌ Cyanohydrin + D-Glucose | cytosol | 3.2.1.21 | noa:BKM31_32915 or now:GBF35_11770 | -
rxn29965_c: B-Galactosidase | D-Glucose + Galactose → LACT + H2O | cytosol | 3.2.1.108, 3.2.1.23 | bbp:BBPR_0482 or tit:Thit_0052 or gvg:HMPREF0421_21247 or alus:STSP2_02529 or gvh:HMPREF9231_1385 or lrs:PX52LOC_03356 | -
rxn31394_c: Udp Glucose Nad 6 Oxidoreductase | H2O + NAD + UDP-glucose → UDPglucuronate + NADH + 4 H+ | cytosol | - | sst:SSUST3_0748 | -
rxn15882_c: ATP:N-acetyl-D-glucosamine 1-phosphotransferase | ATP + N-Acetyl-beta-D-glucosamine ⇌ 2-acetamido-2-deoxy-1-O-phosphonato-alpha-D-glucopyranose + ADP + H+ | cytosol | 2.7.1.162 | mro:MROS_1678 | -
rxn03094_c: Glycodeoxycholate amidohydrolase | Glycodeoxycholate + H2O ⇌ Deoxycholate + Glycine | cytosol | 3.5.1.24 | metg:HT051_02635 | -
rxn03095_c: Taurodeoxycholate amidohydrolase | Taurodeoxycholate + H2O ⇌ Taurine + Deoxycholate | cytosol | 3.5.1.24 | metg:HT051_02635 | -
rxn31476_c: R05617_c | 14 Farnesylfarnesylgeraniol + 37 1-4-Dihydroxy-2-naphthoate ⇌ 27 CO2 + 14 PPi + 135 H+ + 47 2dmmq7 | cytosol | - | gvh:HMPREF9231_0993 | -
rxn31228_c: Alpha-Amylase, Amy3, Putative / 1,4-Alpha-D-Glucan Glucanohydrolase, Putative | Starch ⇌ Dextrin | cytosol | 3.2.1.1 | gvh:HMPREF9231_0972 or gvh:HMPREF9231_1307 | -
rxn03378_c: Se-Adenosylselenohomocysteine hydrolase | Se-Adenosylselenohomocysteine + H2O ⇌ Selenohomocysteine + Adenosine | cytosol | 3.3.1.1 | gvg:HMPREF0421_20382 | -
rxn34708_c: biotin carboxylase | ATP + H2CO3 + Holo-[carboxylase] ⇌ Carboxybiotin-carboxyl-carrier protein + ADP + Phosphate + H+ | cytosol | 6.3.4.14 | gvg:HMPREF0421_21230 | -
rxn39069_c: Decaprenyl diphosphate synthase | 7 Isopentenyldiphosphate + Farnesyldiphosphate ⇌ (E,E,E,E,E,E,E,Z,Z) Decaprenyl diphosphate + 7 PPi + 7 H+ | cytosol | - | - | -
rxn30323_c: undecaprenyl-diphosphate synthase | (E,E,E,E,E,E,E,Z,Z) Decaprenyl diphosphate + Isopentenyldiphosphate ⇌ PPi + H+ + Bactoprenyl diphosphate | cytosol | - | - | -
peptidoglycan_rxn: Peptidoglycan synthesis | Undecaprenyl-diphospho-N-acetylmuramoyl-(N-acetylglucosamine)-L-alanyl-gamma-D-glutamyl-L-lysyl-D-alanyl-D-alanine + Undecaprenyl-diphospho-N-acetylmuramoyl--N-acetylglucosamine-L-ala-D-glu-meso-2-6-diaminopimeloyl-D-ala-D-ala + 4 ATP + H2O → generic peptidoglycan (mass) + Bactoprenyl diphosphate + 0.5 D-Alanine + 4 ADP + 4 Phosphate | cytosol | - | - | -
rxn09359_c: UDP-N-acetylmuramoyl-L-alanyl-D-gamma-glutamyl-meso-2,6-diaminopimelate-D-alanine L,D-carboxypeptidase | UDP-N-acetylmuramoyl-L-alanyl-D-gamma-glutamyl-meso-2,6-diaminopimelate-D-alanine + H2O ⇌ D-Alanine + UDP-N-acetylmuramoyl-L-alanyl-D-gamma-glutamyl-meso-2-6-diaminopimelate | cytosol | - | - | -
GmPos_cellwall: Gram positive cell wall biosynthesis | 0.05 Teichoic acid + 1.5 generic peptidoglycan (mass) → Cell Wall polymer | cytosol | - | - | -
rxn05028_c: (E)-Octaprenyl-Diphosphate:Isopentenyl-Diphosphate Octaprenyltranstransferase | Isopentenyldiphosphate + Farnesylfarnesylgeraniol → Solanesyl diphosphate + PPi + H+ | cytosol | 2.5.1.-, 2.5.1.84, 2.5.1.85 | - | -
rxn38904_c: OPPSYN-RXN | Isopentenyldiphosphate + Solanesyl diphosphate → PPi + H+ + (2E,6E,10E,14E,18E,22E,26E,30E,34E)-3,7,11,15,19,23,27,31,35,39-decamethyltetraconta-2,6,10,14,18,22,26,30,34,38-decaen-1-yl diphosphate | cytosol | 2.5.1.- | - | -
rxn30322_c: undecaprenyl-diphosphate synthase | (2E,6E,10E,14E,18E,22E,26E,30E,34E)-3,7,11,15,19,23,27,31,35,39-decamethyltetraconta-2,6,10,14,18,22,26,30,34,38-decaen-1-yl diphosphate + Isopentenyldiphosphate → PPi + H+ + Bactoprenyl diphosphate | cytosol | - | - | -
rxn08133_c: aminopeptidase (pro-gly) | L-Prolinylglycine + H2O → Glycine + 2 H+ + L-Proline | cytosol | 3.4.11.2 | - | -
rxn34879_c: diacylglycerol kinase (n-C16:0) | 1,2-Diacyl-sn-glycerol dihexadecanoyl + ATP ⇌ 1,2-dihexadecanoyl-sn-glycerol 3-phosphate + ADP | cytosol | 2.7.1.107 | - | -
rxn10211_c: palmitoyl-1-acylglycerol-3-phosphate O-acyltransferase | 1-hexadecanoyl-sn-glycerol 3-phosphate + Palmitoyl-CoA ⇌ CoA + 1,2-dihexadecanoyl-sn-glycerol 3-phosphate | cytosol | 2.3.1.51 | - | -
rxn08202_c: CDP-Diacylglycerol pyrophostatase (n-C16:0) | CDP-1,2-dihexadecanoylglycerol + H2O ⇌ CMP + H+ + 1,2-dihexadecanoyl-sn-glycerol 3-phosphate | cytosol | 3.6.1.26 | - | -
rxn08295_c: diacylglycerol kinase (n-C14:0) | 1,2-Diacyl-sn-glycerol ditetradecanoyl + ATP ⇌ 1,2-ditetradecanoyl-sn-glycerol 3-phosphate + ADP | cytosol | 2.7.1.107 | - | -
rxn08084_c: 1-tetradecanoyl-sn-glycerol 3-phosphate O-acyltransferase (n-C14:0) | 1-tetradecanoyl-sn-glycerol 3-phosphate + H+ + Myristoyl-ACP ⇌ 1,2-ditetradecanoyl-sn-glycerol 3-phosphate + ACP | cytosol | 2.3.1.51 | - | -
rxn08547_c: glycerol-3-phosphate acyltransferase (C14:0) | Glycerol-3-phosphate + Myristoyl-ACP ⇌ ACP + 1-tetradecanoyl-sn-glycerol 3-phosphate | cytosol | 2.3.1.15 | - | -
rxn08200_c: CDP-Diacylglycerol pyrophostatase (n-C14:0) | CDP-1,2-ditetradecanoylglycerol + H2O ⇌ CMP + H+ + 1,2-ditetradecanoyl-sn-glycerol 3-phosphate | cytosol | 3.6.1.26 | - | -
rxn31437_c: Nicotinate Nucleotide Pyrophosphate Phosphoribosyltransferase Carboxylating | 3 Quinolinate + H+ + 5 PRPP → 6 PPi + 13 CO + 3 Nicotinate ribonucleotide | cytosol | - | - | -
rxn09109_c: Phosphatidylglycerol synthase (n-C14:0) | CDP-1,2-ditetradecanoylglycerol + Glycerol-3-phosphate ⇌ Phosphatidylglycerophosphate ditetradecanoyl + CMP | cytosol | 2.7.8.5 | - | -
lipid_rxn: Lipid composition | 0.005 Diglucosyl-1,2 dipalmitoylglycerol + 0.005 Phosphatidylglycerophosphate ditetradecanoyl + 0.005 Phosphatidylglycerophosphate dihexadecanoyl + 0.005 Phosphatidylglycerol dioctadecanoyl + 0.005 Diglucosyl-1,2 dimyristoylglycerol + 0.005 Monoglucosyl-1,2 dipalmitoylglycerol + 0.005 Monoglucosyl-1,2 dimyristoylglycerol → Lipid | cytosol | - | - | -
rxn18910_c: Sodium Pump | 2 K+ [extracellular] + 3 Na+ [extracellular] + H2O [extracellular] + ATP [cytosol] ⇌ ADP [cytosol] + Phosphate [cytosol] + H+ [cytosol] + 2 K+ [cytosol] + 3 Na+ [cytosol] | several | 3.6.3.9, 7.2.2.l | - | -
rxn28460_c: Protoporphyrinogen oxidase | 3 O2 + 6 H+ + ProtoporphyrinogenIX ⇌ 6 H2O + Protoporphyrin | cytosol | 1.3.3.4 | - | -
rxn13893_c: protoporphyrinogen oxidase anaerobic | ProtoporphyrinogenIX ⇌ 6 H+ + Protoporphyrin | cytosol | - | - | -
rxn15063_c: CTP:D-fructose-6-phosphate 1-phosphotransferase | CTP + 6-O-phosphonato-beta-D-fructofuranose ⇌ 1,6-di-O-phosphonato-beta-D-fructofuranose + H+ + CDP | cytosol | 2.7.1.11 | - | -
rxn09446_c: fatty-acid--CoA ligase (n-C24:0), peroxisomal | tetracosanoate + ATP + CoA → Lignoceroyl-CoA + PPi + AMP + H+ | cytosol | - | - | -
rxn09463_c: fatty acid oxidation (tetradecansoyl-CoA), peroxisomal | 3 H2O + 3 NAD + 3 O2 + 3 CoA + Lignoceroyl-CoA ⇌ 3 NADH + 3 Acetyl-CoA + 3 H2O2 + 3 H+ + strcoa | cytosol | - | - | -
rxn09471_c: Fatty acid oxidation (double bond on odd num. carbon), peroxisomal | 6 H2O + 6 NAD + 5 O2 + 6 CoA + Tetradecenoyl-CoA ⇌ 6 NADH + 7 Acetyl-CoA + 5 H2O2 + 7 H+ | cytosol | - | - | -
rxn10213_c: stearoyl-1-acylglycerol-3-phosphate O-acyltransferase | strcoa + 1-octadecanoyl-sn-glycerol 3-phosphate + H+ ⇌ 1,2-dioctadecanoyl-sn-glycerol 3-phosphate + CoA | cytosol | 2.3.1.51 | - | -
rxn08224_c: cardiolipin hydrolase (periplasm, n-C18:0) | cardiolipin tetraoctadecanoyl + H2O ⇌ 1,2-dioctadecanoyl-sn-glycerol 3-phosphate + Phosphatidylglycerol dioctadecanoyl | cytosol | - | - | -
rxn08231_c: cardiolipin synthase (periplasmic, n-C18:0) | 2 Phosphatidylglycerol dioctadecanoyl ⇌ cardiolipin tetraoctadecanoyl + Glycerol | cytosol | - | - | -
rxn09532_c: acyl carrier protein synthase, mitochondrial | H2O + CoA → Adenosine 3-5-bisphosphate + 2 H+ + Phosphopantetheine | cytosol | - | - | -
rxn09111_c: Phosphatidylglycerol synthase (n-C16:0) | CDP-1,2-dihexadecanoylglycerol + Glycerol-3-phosphate ⇌ Phosphatidylglycerophosphate dihexadecanoyl + CMP | cytosol | 2.7.8.5 | - | -
rxn01347_c: UTP:Sedoheptulose 7-phosphate 1-phosphotransferase | UTP + Sedoheptulose7-phosphate ⇌ UDP + H+ + Sedoheptulose 1,7-bisphosphate | cytosol | 2.7.1.11 | - | -
rxn12854_c: 5',5'''-P-1,P-4-tetraphosphate phosphorylase | ADP + GTP + H+ ⇌ H2O + Phosphate + AppppA | cytosol | - | - | -
teichoicacid_rxn: Teichoic acid biosynthesis | N-Acetyl-beta-D-mannosaminyl-1,4-N-acetyl-D- glucosaminyldiphosphoundecaprenol + CDPglycerol → Teichoic acid + CMP | cytosol | - | - | -
rxn10280_c: palmitoyl-UDP-glucosyltransferase (monoglucosyl) | UDP-glucose + 1,2-Diacyl-sn-glycerol dihexadecanoyl ⇌ Monoglucosyl-1,2 dipalmitoylglycerol + UDP | cytosol | - | - | -
rxn10271_c: palmitoyl-UDP-glucosyltransferase (diglucosyl) | UDP-glucose + Monoglucosyl-1,2 dipalmitoylglycerol ⇌ UDP + Diglucosyl-1,2 dipalmitoylglycerol | cytosol | - | - | -
rxn10281_c: myristoyl-UDP-glucosyltransferase (monoglucosyl) | UDP-glucose + 1,2-Diacyl-sn-glycerol ditetradecanoyl ⇌ UDP + Monoglucosyl-1,2 dimyristoylglycerol | cytosol | - | - | -
rxn10272_c: myristoyl-UDP-glucosyltransferase (diglucosyl) | Monoglucosyl-1,2 dimyristoylglycerol + UDP-glucose ⇌ Diglucosyl-1,2 dimyristoylglycerol + UDP | cytosol | - | - | -
rxn10202_c: Glycerol-3-Phosphate: Acyl-Coa Acyltransferase (16:0) | H+ + Glycerol-3-phosphate + Palmitoyl-CoA ⇌ CoA + 1-hexadecanoyl-sn-glycerol 3-phosphate | cytosol | 2.3.1.15 | - | -
dna_rxn: DNA replication | dATP + 0.5 dCTP + TTP + 0.5 dGTP + 4 ATP + H2O → DNA replication + 4 ADP + 4 Phosphate + PPi | cytosol | - | - | -
rna_rxn: RNA transcription | 0.5 CTP + 0.5 UTP + 2 ATP + 0.5 GTP + H2O → RNA transcription + 2 ADP + 2 Phosphate + PPi | cytosol | - | - | -
rxn00339_c: L-Aspartate:ammonia ligase (ADP-forming) | ATP + NH3 + L-Aspartate → L-Asparagine + ADP + Phosphate + H+ | cytosol | 6.3.1.4 | - | -
rxn09360_c: UDP-N-acetylmuramate:L-alanyl-gamma-D-glutamyl-meso-diaminopimelate-D-alanine ligase | ATP + UDP-MurNAc + L-alanine-D-glutamate-meso-2,6-diaminoheptanedioate-D-alanine ⇌ ADP + Phosphate + H+ + UDP-N-acetylmuramoyl-L-alanyl-D-gamma-glutamyl-meso-2,6-diaminopimelate-D-alanine | cytosol | - | - | -
rxn35670_c: Utp-Monosaccharide-1-Phosphate Uridylyltransferase | UTP + N-Acetyl-D-glucosamine1-phosphate ⇌ PPi + UDP-N-acetyl-D-mannosamine | cytosol | 2.7.7.64 | - | -
rxn41785_c | NAD + 2 Formate + 2 Oxidized-ferredoxins ⇌ NADH + 2 CO2 + H+ + 2 Reduced-ferredoxins | cytosol | 1.17.1.11 | - | -
rxn41598_c | 40 H2O + 40 ATP + N2 + 12 Reduced-ferredoxins ⇌ 40 ADP + 40 Phosphate + 2 NH3 + 26 H+ + 3 H2 + 12 Oxidized-ferredoxins | cytosol | 1.18.6.2 | - | -

Genes: bbp:BBPR_0482, tit:Thit_0052, gvg:HMPREF0421_21247, alus:STSP2_02529, gvh:HMPREF9231_1385, lrs:PX52LOC_03356, gvg:HMPREF0421_20414, lacy:A4V08_23345, gvh:HMPREF9231_0553, pfla:Pflav_073950, mbu:Mbur_1899, bsed:DN745_08300, cap:CLDAP_13880, pcay:FRD00_28285, gba:J421_2715, bmx:BMS_2753, gvh:HMPREF9231_0802, rpd:RPD_1153, abq:ABAZ39_06030, gak:X907_0578, rpe:RPE_1761, pmob:HG718_01310, azt:TSH58p_03810, fma:FMG_0874, gvh:HMPREF9231_0066, dal:Dalk_2742, gvg:HMPREF0421_20492, kst:KSMBR1_2007, gvg:HMPREF0421_21326, gvh:HMPREF9231_0350, con:TQ29_09885, gvg:HMPREF0421_21174, lpar:FAM21731_01288, aft:BBF96_05200, cth:Cthe_0605, aur:HMPREF9243_1865, gvh:HMPREF9231_0674, chu:CHU_2535, gvg:HMPREF0421_20375, vei:Veis_0353, lagg:B0E33_10030, noa:BKM31_32915, now:GBF35_11770, sst:SSUST3_0748, mro:MROS_1678, metg:HT051_02635, gvh:HMPREF9231_0993, gvh:HMPREF9231_0972, gvh:HMPREF9231_1307, gvg:HMPREF0421_20382, gvg:HMPREF0421_21230